Phenylalanine metabolism in Enterococcus faecalis CH136
Subsystem of AGORA2 Enterococcus faecalis CH136, a genome-scale metabolic model of Enterococcus faecalis CH136, version 2.01. It holds 11 reactions and 12 genes.

- D-Erythrose 4-phosphate + H2O + Phosphoenolpyruvate -> 2-Dehydro-3-deoxy-D-arabino-heptonate 7-phosphate + phosphate in the cytosol. 3-deoxy-D-arabino-heptulosonate 7-phosphate synthetase (EC 4.1.2.15), encoded by UME_RS11645 and unknown genes. MetaNetX MNXR1486.
- 2-Dehydro-3-deoxy-D-arabino-heptonate 7-phosphate -> 3-Dehydroquinate + phosphate in the cytosol. 3-dehydroquinate synthase (EC 4.2.3.4), encoded by UME_RS11650. MetaNetX MNXR1594.
- 3-Dehydroquinate -> 3-Dehydroshikimate + H2O in the cytosol. 3-dehydroquinate dehydratase, irreversible (EC 4.2.1.10), encoded by UME_RS12440. MetaNetX MNXR55233.
- 3-Dehydroshikimate + H+ + NADPH <-> NADP+ + Shikimate in the cytosol. shikimate dehydrogenase (EC 1.1.1.25), encoded by UME_RS11640. MetaNetX MNXR55917.
- ATP + Shikimate -> ADP + H+ + Shikimate 5-phosphate in the cytosol. shikimate kinase (EC 2.7.1.71), encoded by 1158661.3.1447_1.peg. MetaNetX MNXR4842.
- Phosphoenolpyruvate + Shikimate 5-phosphate <-> 5-O-(1-Carboxyvinyl)-3-phosphoshikimate + phosphate in the cytosol. 3-phosphoshikimate 1-carboxyvinyltransferase (EC 2.5.1.19), encoded by 1158661.3.1446.peg. MetaNetX MNXR4464.
- 5-O-(1-Carboxyvinyl)-3-phosphoshikimate -> chorismate + phosphate in the cytosol. chorismate synthase (EC 4.2.3.5), encoded by 1158661.3.1444_9.peg. MetaNetX MNXR1160.
- chorismate -> Prephenate in the cytosol. chorismate mutase (EC 5.4.99.5), encoded by 1158661.3.266_10.peg. MetaNetX MNXR1159.
- L-Arogenate + Oxaloacetate <-> L-aspartate + Prephenate in the cytosol. L-arogenate:2-oxoglutarate aminotransferase (EC 2.6.1.57), encoded by 1158661.3.160_21.peg or 1158661.3.2039_21.peg or 1158661.3.860_21.peg. MetaNetX MNXR8691.
- H+ + Prephenate -> CO2 + H2O + keto-phenylpyruvate in the cytosol. prephenate dehydratase (EC 4.2.1.51), encoded by 1158661.3.1448_13.peg. MetaNetX MNXR4404.
- 2-Oxoglutarate + L-phenylalanine <-> L-glutamate + keto-phenylpyruvate in the cytosol. Phenylalanine Transaminase (EC 2.6.1.1, 2.6.1.42, 2.6.1.5, 2.6.1.57, 2.6.1.58, 2.6.1.9), encoded by 1158661.3.160_21.peg or 1158661.3.2039_21.peg or 1158661.3.860_21.peg. Rhea 25155; KEGG R00694; MetaNetX MNXR102631.

Genes: 1158661.3.266_10.peg, 1158661.3.1444_9.peg, UME_RS11645, UME_RS11650, UME_RS12440, 1158661.3.160_21.peg, 1158661.3.2039_21.peg, 1158661.3.860_21.peg, 1158661.3.1448_13.peg, 1158661.3.1446.peg, UME_RS11640, 1158661.3.1447_1.peg